Other glycan degradation - Spirosoma sp. SC4-14
KEGG pathway spio00511
Organism: Spirosoma sp. SC4-14 (Prokaryotes > Bacteria > Bacteroidota > Spirosoma)
The steps and any description are KEGG's general ones. This genome's genes are matched to them by orthology.
Only part of this genome's gene assignments is listed here.
Class: Metabolism > Glycan biosynthesis and metabolism

[Genes]
  WBJ53_18250: glycoside hydrolase family 30 beta sandwich domain-containing protein [K01201; EC 3.2.1.45]
  WBJ53_06810: alpha-L-fucosidase [K01206; EC 3.2.1.51]
  WBJ53_08490: alpha-L-fucosidase [K01206; EC 3.2.1.51]
  WBJ53_17390: alpha-L-fucosidase [K01206; EC 3.2.1.51]
  WBJ53_33325: alpha-L-fucosidase [K01206; EC 3.2.1.51]
